Path2Models BMID000000140691: Valine, leucine and isoleucine biosynthesis
Organism: Rickettsia rickettsii str. Colombia
8 reactions and 2 genes.
The model assigns no subsystems; reactions are grouped by the KEGG pathway of their KEGG reaction, so a group may be only a fragment of its pathway. Arrows are two-way because the pipeline did not curate directions.

1. L-Valine:pyruvate aminotransferase (MNXR5342_i), EC 2.6.1.66
   3-methyl-2-oxobutanoate + L-alanine zwitterion <-> L-valine zwitterion + pyruvate  (intracellular)
   Genes: RPL_03330

2. L-Valine:2-oxoglutarate aminotransferase (MNXR32586_i), EC 2.6.1.42, 2.6.1.6
   3-methyl-2-oxobutanoate + L-glutamate <-> L-valine zwitterion + 2-oxoglutarate  (intracellular)
   Genes: RPL_03330

3. L-Isoleucine:2-oxoglutarate aminotransferase (MNXR31743_i), EC 2.6.1.42, 2.6.1.67
   2-oxoglutarate + L-isoleucine zwitterion <-> (S)-3-methyl-2-oxovalerate + L-glutamate  (intracellular)
   Genes: RPL_03330

4. L-Isoleucine:NAD+ oxidoreductase(deaminating) (MNXR14982_i), EC 1.4.1.9
   H2O + L-isoleucine zwitterion + NAD(+) <-> H(+) + NADH(2-) + NH4(+) + (S)-3-methyl-2-oxovalerate  (intracellular)
   Genes: RPL_03330

5. L-leucine:NAD+ oxidoreductase (deaminating) (MNXR5732_i), EC 1.4.1.9
   H(+) + NADH(2-) + NH4(+) + 4-methyl-2-oxopentanoate <-> L-leucine zwitterion + H2O + NAD(+)  (intracellular)
   Genes: RPL_03330

6. L-Leucine:2-oxoglutarate aminotransferase (MNXR31792_i), EC 2.6.1.42, 2.6.1.6, 2.6.1.67
   4-methyl-2-oxopentanoate + L-glutamate <-> L-leucine zwitterion + 2-oxoglutarate  (intracellular)
   Genes: RPL_03330

7. L-Valine:NAD+ oxidoreductase(deaminating) (MNXR14818_i), EC 1.4.1.23, 1.4.1.9
   H(+) + NADH(2-) + NH4(+) + 3-methyl-2-oxobutanoate <-> L-valine zwitterion + H2O + NAD(+)  (intracellular)
   Genes: RPL_03330

8. L-threonine ammonia-lyase (2-oxobutanoate-forming) (MNXR5058_i), EC 4.3.1.19
   NH4(+) + 2-oxobutanoate <-> L-threonine zwitterion  (intracellular)
   Genes: RPL_03540